Methane metabolism in Methanosphaera stadtmanae DSM 3091
Subsystem of KBase model GCF_000012545.1, a genome-scale metabolic model of Methanosphaera stadtmanae DSM 3091. It holds 12 reactions and 28 genes.
The model file names no subsystems; reactions are grouped by the subsystem or pathway that their identifiers have in BiGG, VMH, KEGG or MetaCyc, so a group may be only a fragment of its pathway.

reaction | equation | compartment | EC | gene rule | PMID
D-Fructose-1,6-bisphosphate 1-phosphohydrolase | H2O + D-fructose-1,6-bisphosphate ⇌ Phosphate + D-fructose-6-phosphate | cytosol | 3.1.3.11 | fbp [MSP_RS03390] | -
D-arabino-hex-3-ulose-6-phosphate isomerase | D-arabino-6-Phospho-hex-3-ulose ⇌ D-fructose-6-phosphate | cytosol | 5.3.1.27 | hxlB [MSP_RS01245] | -
(2R)-O-phospho-3-sulfolactate sulfo-lyase | Phosphoenolpyruvate + Sulfite → (2R)-Phosphosulfolactate | cytosol | 4.4.1.19 | comA [MSP_RS06305] | -
D-fructose-1,6-bisphosphate D-glyceraldehyde-3-phosphate-lyase (glycerone-phosphate-forming) | D-fructose-1,6-bisphosphate → Glycerone-phosphate + Glyceraldehyde3-phosphate | cytosol | 4.1.2.13 | - | -
5,10-Methylenetetrahydromethanopterin:coenzyme-F420 oxidoreductase | Reduced coenzyme F420 + 5,10-Methylenetetrahydromethanopterin ⇌ Coenzyme F420 + 5-Methyl-H4MPT | cytosol | 1.5.98.2, 1.5.99.11 | MSP_RS05595 | -
Hydrogen:Coenzyme F420 oxidoreductase | Coenzyme F420 + H2 ⇌ Reduced coenzyme F420 | cytosol | 1.12.98.1 | frhB [MSP_RS06480] or frhG [MSP_RS06475] or frhA [MSP_RS06465] | -
5,10-Methylenetetrahydromethanopterin:coenzyme-F420 oxidoreductase | H+ + Coenzyme F420 + 5,10-Methylenetetrahydromethanopterin ⇌ Reduced coenzyme F420 + 5,10-Methenyltetrahydromethanopterin | cytosol | 1.12.98.2, 1.5.98.1, 1.5.99.9 | MSP_RS00815 | -
5,10-Methenyltetrahydromethanopterin 10-hydrolase (decyclizing) | H2O + 5,10-Methenyltetrahydromethanopterin ⇌ H+ + 5-Formyl-H4MPT | cytosol | 3.5.4.27 | mch [MSP_RS06140] | -
Formylmethanofuran:5,6,7,8-tetrahydromethanopterin 5-formyltransferase | Methanofuran + 5-Formyl-H4MPT → H+ + Formylmethanofuran + H4MPT | cytosol | 2.3.1.101 | MSP_RS00345 and fhcD [MSP_RS07480] | -
5-Methyl-5,6,7,8-tetrahydromethanopterin:2-mercaptoethanesulfonate 2-methyltransferas | CoM + 5-Methyl-H4MPT ⇌ H4MPT + Methyl CoM | cytosol | 2.1.1.86 | mtrG [MSP_RS01540] or mtrF [MSP_RS01535] or mtrE [MSP_RS01510] or mtrA [MSP_RS01530] or mtrB [MSP_RS01525] or mtrH [MSP_RS01545] or mtrD [MSP_RS01515] or mtrC [MSP_RS01520] | -
2-(Methylthio)ethanesulfonate:N-(7-thioheptanoyl)-3-O-phosphothreonine S-(2-sulfoethyl)thiotransferase | Methyl CoM + HTP ⇌ H+ + Methane + CoM-S-S-CoB | cytosol | 2.8.4.1 | mcrG [MSP_RS01610] or mcrA [MSP_RS01615] or mcrB [MSP_RS01600] | -
Coenzyme B:coenzyme M:methanophenazine oxidoreductase | H+ + CoM-S-S-CoB + Dihydromethanophenazine → CoM + HTP + Methanophenazine | cytosol | 1.8.98.1 | (hdrB [MSP_RS00625] and hdrB [MSP_RS05015]) or (MSP_RS00620 and hdrC [MSP_RS05020]) or (MSP_RS00630 and MSP_RS03205 and MSP_RS07340) | -